Vitamin B6 metabolism in Streptococcus nov ERR2221358
Subsystem of AGORA2 Streptococcus nov ERR2221358, a genome-scale metabolic model of Streptococcus nov ERR2221358, version 2.01. It holds 3 reactions and 2 genes.

reaction | equation | compartment | EC | gene rule | PMID
4-Hydroxy-L-threonine synthase | H2O + O-Phospho-4-hydroxy-L-threonine => 4-Hydroxy-L-threonine + phosphate | cytosol | 4.2.3.1 | ERR2221358.contigs.RAST.CDS.1138 | -
Erythrose 4-phosphate dehydrogenase | D-Erythrose 4-phosphate + H2O + NAD+ <=> 4-Phospho-D-erythronate + 2 H+ + NADH | cytosol | 1.2.1.72 | ERR2221358.contigs.RAST.CDS.649 | -
Pyridoxine biosynthesis glutamine amidotransferase | Glyceraldehyde 3-phosphate + L-glutamine + D-ribulose 5-phosphate(2-) => L-glutamate + 3 H2O + H+ + phosphate + Pyridoxal 5-phosphate | cytosol | 2.4.2.- | - | -

Genes: ERR2221358.contigs.RAST.CDS.1138, ERR2221358.contigs.RAST.CDS.649